# Phospholipid Biosynthesis CL(15:0/15:1(9Z)/18:1(9Z)/22:0) (PW760954)

Organism: Escherichia coli
Category: Metabolic

## Summary
Phospholipids are membrane components in E. coli. The major phospholipids of E. coli are phosphatidylethanolamine, phosphatidylglycerol and cardiolipin. All phospholipids contain sn-glycerol-3-phosphate esterified with fatty acids at the sn-1 and sn-2 positions. The reaction starts from a glycerone phosphate (dihydroxyacetone phosphate) produced in glycolysis. The glycerone phosphate is transformed to a sn-glycerol 3-phosphate (glycerol 3 phosphate) by NADPH driven glycerol-3-phosphate dehydrogenase. Sn-glycerol 3-phosphate is transformed to a 1-acyl-sn-glycerol 3-phosphate(1-oleyl-2-lyso-phosphatidate , 1-palmitoylglycerol 3-phosphate , 1-stearoyl-sn-glycerol 3-phosphate). This can be achieve by a sn-glycerol-3-phosphate 1-0-acyltransferase that interacts either with a long-chain acyl-CoA or with an acyl-[acp]. The 1-acyl-sn-glycerol 3-phosphate is transformed into a 1,2-diacyl-sn-glycerol 3-phosphate through a 1-acylglycerol-3-phosphate O-acyltransferase. This compound is then converted into a CPD-diacylglycerol through a CTP (phosphatidate cytididyltransferase. CPD-diacylglycerol can be transformed either to a L-1-phosphatidylserine or a L-1-phosphatidylglycerol-phosphate through a phosphatidylserine synthase or a phosphatidylglycerophosphate synthase respectively. The L-1-phosphatidylserine transforms into L-1-phosphatidylethanolamine through a phosphatidylserine decarboxylase, o the other hand L-1-phosphatidylglycerol-phosphate gets transformed into a L-1-phosphatidyl-glycerol through a phosphatidylglycerophosphatase. These 2 products combines produce a cardiolipin and a ethanolamine. The L-1 phosphatidyl-glycerol can also interact with cardiolipin synthase resulting in a glycerol and a cardiolipin.

## References
PMID 26443744